Fatty acid elongation in Bacillus pseudofirmus (strain OF4)
Subsystem of Path2Models BMID000000141890, a genome-scale metabolic model of Bacillus pseudofirmus (strain OF4). It holds 25 reactions and 17 genes.
The model assigns no subsystems; reactions are grouped by the KEGG pathway of their KEGG reaction, so a group may be only a fragment of its pathway. Arrows are two-way because the pipeline did not curate directions.

1. butanoyl-CoA:acetyl-CoA C-butanoyltransferase, EC 2.3.1.155, 2.3.1.16, 2.3.1.9
   CoA + 3-oxohexanoyl-CoA <-> acetyl-CoA(4-) + butanoyl-CoA  (intracellular)
   Genes: BpOF4_07060 or BpOF4_13415 or BpOF4_16085 or BpOF4_17665 or BpOF4_18515 or BpOF4_05115

2. Hexanoyl-CoA:acetyl-CoA C-acyltransferase, EC 2.3.1.155, 2.3.1.16, 2.3.1.9
   CoA + 3-oxooctanoyl-CoA <-> acetyl-CoA(4-) + hexanoyl-CoA  (intracellular)
   Genes: BpOF4_05115

3. Octanoyl-CoA:acetyl-CoA C-acyltransferase, EC 2.3.1.155, 2.3.1.16, 2.3.1.9
   CoA + 3-oxodecanoyl-CoA <-> acetyl-CoA(4-) + octanoyl-CoA(4-)  (intracellular)
   Genes: BpOF4_05115

4. Decanoyl-CoA:acetyl-CoA C-acyltransferase, EC 2.3.1.155, 2.3.1.16, 2.3.1.9
   CoA + 3-oxolauroyl-CoA <-> acetyl-CoA(4-) + decanoyl-CoA  (intracellular)
   Genes: BpOF4_05115

5. Lauroyl-CoA:acetyl-CoA C-acyltransferase, EC 2.3.1.155, 2.3.1.16, 2.3.1.9
   CoA + 3-oxotetradecanoyl-CoA <-> acetyl-CoA(4-) + lauroyl-CoA(4-)  (intracellular)
   Genes: BpOF4_05115

6. myristoyl-CoA:acetylCoA C-myristoyltransferase, EC 2.3.1.155, 2.3.1.16, 2.3.1.9
   CoA + 3-oxopalmitoyl-CoA(4-) <-> acetyl-CoA(4-) + myristoyl-CoA(4-)  (intracellular)
   Genes: BpOF4_05115

7. trans-Tetradec-2-enoyl-CoA reductase, EC 1.3.1.38, 1.3.1.8
   H(+) + NADPH + trans-tetradec-2-enoyl-CoA <-> myristoyl-CoA(4-) + NADP(+)  (intracellular)
   Genes: BpOF4_13525

8. hexadecanoyl-CoA:NADP+ trans-2-oxidoreductase, EC 1.3.1.38, 1.3.1.8
   H(+) + (E)-hexadec-2-enoyl-CoA + NADPH <-> NADP(+) + palmitoyl-CoA  (intracellular)
   Genes: BpOF4_13525

9. trans-Dodec-2-enoyl-CoA reductase, EC 1.3.1.38, 1.3.1.8
   H(+) + NADPH + trans-dodec-2-enoyl-CoA(4-) <-> lauroyl-CoA(4-) + NADP(+)  (intracellular)
   Genes: BpOF4_13525

10. trans-Dec-2-enoyl-CoA reductase, EC 1.3.1.38, 1.3.1.8
   H(+) + trans-dec-2-enoyl-CoA + NADPH <-> decanoyl-CoA + NADP(+)  (intracellular)
   Genes: BpOF4_13525

11. trans-Oct-2-enoyl-CoA reductase, EC 1.3.1.38, 1.3.1.8
   H(+) + NADPH + trans-oct-2-enoyl-CoA <-> octanoyl-CoA(4-) + NADP(+)  (intracellular)
   Genes: BpOF4_13525

12. trans-Hex-2-enoyl-CoA reductase, EC 1.3.1.38, 1.3.1.8
   H(+) + NADPH + trans-hex-2-enoyl-CoA <-> NADP(+) + hexanoyl-CoA  (intracellular)
   Genes: BpOF4_13525

13. Palmitoyl-CoA hydrolase, EC 3.1.2.2, 3.1.2.22
   H2O + palmitoyl-CoA <-> H(+) + palmitate + CoA  (intracellular)
   Genes: BpOF4_03170 or BpOF4_03175 or BpOF4_13530 or BpOF4_17655 or MetaCyc_GJI9_2320_MONOMER

14. (S)-hydroxyhexanoyl-CoA:NAD+ oxidoreductase, EC 1.1.1.211, 1.1.1.35
   H(+) + NADH(2-) + 3-oxohexanoyl-CoA <-> (S)-3-hydroxyhexanoyl-CoA + NAD(+)  (intracellular)
   Genes: BpOF4_05120

15. (S)-Hydroxyhexanoyl-CoA hydro-lyase, EC 4.2.1.-, 4.2.1.17, 4.2.1.74
   H2O + trans-hex-2-enoyl-CoA <-> (S)-3-hydroxyhexanoyl-CoA  (intracellular)
   Genes: BpOF4_03160

16. (S)-hydroxyoctanoyl-CoA:NAD+ oxidoreductase, EC 1.1.1.211, 1.1.1.35
   H(+) + NADH(2-) + 3-oxooctanoyl-CoA <-> (S)-3-hydroxyoctanoyl-CoA + NAD(+)  (intracellular)
   Genes: BpOF4_05120

17. (S)-Hydroxyoctanoyl-CoA hydro-lyase, EC 4.2.1.17, 4.2.1.74
   H2O + trans-oct-2-enoyl-CoA <-> (S)-3-hydroxyoctanoyl-CoA  (intracellular)
   Genes: BpOF4_03160

18. (S)-hydroxydecanoyl-CoA:NAD+ oxidoreductase, EC 1.1.1.211, 1.1.1.35
   H(+) + NADH(2-) + 3-oxodecanoyl-CoA <-> (S)-3-hydroxydecanoyl-CoA + NAD(+)  (intracellular)
   Genes: BpOF4_05120

19. (S)-Hydroxydecanoyl-CoA hydro-lyase, EC 4.2.1.17, 4.2.1.74
   H2O + trans-dec-2-enoyl-CoA <-> (S)-3-hydroxydecanoyl-CoA  (intracellular)
   Genes: BpOF4_03160 or MetaCyc_GJI9_1184_MONOMER or MetaCyc_GJI9_2563_MONOMER or MetaCyc_GJI9_3865_MONOMER

20. (S)-3-hydroxydodecanoyl-CoA:NAD+ oxidoreductase, EC 1.1.1.211, 1.1.1.35
   H(+) + NADH(2-) + 3-oxolauroyl-CoA <-> (S)-3-hydroxylauroyl-CoA + NAD(+)  (intracellular)
   Genes: BpOF4_05120

21. (S)-3-Hydroxydodecanoyl-CoA hydro-lyase, EC 4.2.1.17, 4.2.1.74
   H2O + trans-dodec-2-enoyl-CoA(4-) <-> (S)-3-hydroxylauroyl-CoA  (intracellular)
   Genes: BpOF4_03160

22. (S)-3-Hydroxytetradecanoyl-CoA:NAD+ oxidoreductase, EC 1.1.1.211, 1.1.1.35
   H(+) + NADH(2-) + 3-oxotetradecanoyl-CoA <-> (S)-3-hydroxytetradecanoyl-CoA + NAD(+)  (intracellular)
   Genes: BpOF4_05120

23. (S)-3-Hydroxytetradecanoyl-CoA hydro-lyase, EC 4.2.1.17, 4.2.1.74
   H2O + trans-tetradec-2-enoyl-CoA <-> (S)-3-hydroxytetradecanoyl-CoA  (intracellular)
   Genes: BpOF4_03160

24. (S)-3-Hydroxyhexadecanoyl-CoA:NAD+ oxidoreductase, EC 1.1.1.211, 1.1.1.35
   H(+) + NADH(2-) + 3-oxopalmitoyl-CoA(4-) <-> NAD(+) + (S)-3-hydroxypalmitoyl-CoA  (intracellular)
   Genes: BpOF4_05120

25. (S)-3-Hydroxyhexadecanoyl-CoA hydro-lyase, EC 4.2.1.17, 4.2.1.74
   H2O + (E)-hexadec-2-enoyl-CoA <-> (S)-3-hydroxypalmitoyl-CoA  (intracellular)
   Genes: BpOF4_03160

Genes: BpOF4_07060, BpOF4_13415, BpOF4_16085, BpOF4_17665, BpOF4_18515, BpOF4_05115, BpOF4_05120, BpOF4_03160, MetaCyc_GJI9_1184_MONOMER, MetaCyc_GJI9_2563_MONOMER, MetaCyc_GJI9_3865_MONOMER, BpOF4_13525, BpOF4_03170, BpOF4_03175, BpOF4_13530, BpOF4_17655, MetaCyc_GJI9_2320_MONOMER